One subsystem of BbigeminaBOND (maureencarey/paradigm), a genome-scale metabolic model of an organism or community that the file does not name: 18 reactions and 2 genes.
The model file names no subsystems; reactions are grouped by the subsystem or pathway that their identifiers have in BiGG, VMH, KEGG or MetaCyc, so a group may be only a fragment of its pathway.

- Acetoacetyl-ACP + 11 H+ + 3 Malonyl-[acyl-carrier protein] + 8 NADPH => 3 Acyl carrier protein + 3 CO2 + Decanoyl-ACP (n-C10:0ACP) + 4 H2O + 8 NADP+ in the cytosol. Fatty acid biosynthesis (n-C10:0), encoded by BBBOND_0307110-t26_1-p1. MetaNetX MNXR96373.
- Decanoyl-ACP (n-C10:0ACP) + 3 H+ + Malonyl-[acyl-carrier protein] + 2 NADPH => Acyl carrier protein + CO2 + Dodecanoyl-ACP (n-C12:0ACP) + H2O + 2 NADP+ in the cytosol. Fatty acid biosynthesis (n-C12:0), encoded by BBBOND_0307110-t26_1-p1. MetaNetX MNXR99388.
- Dodecanoyl-ACP (n-C12:0ACP) + 2 H+ + Malonyl-[acyl-carrier protein] + NADPH => Acyl carrier protein + CO2 + H2O + NADP+ + Cis-tetradec-7-enoyl-[acyl-carrier protein] (n-C14:1) in the cytosol. Fatty acid biosynthesis (n-C14:1), encoded by BBBOND_0307110-t26_1-p1. MetaNetX MNXR99417.
- Dodecanoyl-ACP (n-C12:0ACP) + 3 H+ + Malonyl-[acyl-carrier protein] + 2 NADPH => Acyl carrier protein + CO2 + H2O + Myristoyl-ACP (n-C14:0ACP) + 2 NADP+ in the cytosol. Fatty acid biosynthesis (n-C14:0), encoded by BBBOND_0307110-t26_1-p1. MetaNetX MNXR99392.
- 3 H+ + Malonyl-[acyl-carrier protein] + Myristoyl-ACP (n-C14:0ACP) + 2 NADPH => Acyl carrier protein + CO2 + H2O + 2 NADP+ + Palmitoyl-ACP (n-C16:0ACP) in the cytosol. Fatty acid biosynthesis (n-C16:0), encoded by BBBOND_0307110-t26_1-p1. MetaNetX MNXR99398.
- 2 H+ + Malonyl-[acyl-carrier protein] + NADPH + Palmitoyl-ACP (n-C16:0ACP) => (R)-3-Hydroxyoctadecanoyl-[acyl-carrier protein] + Acyl carrier protein + CO2 + NADP+ in the cytosol. 3-hydroxy-octadecanoyl-ACP synthesis, encoded by BBBOND_0307110-t26_1-p1. MetaNetX MNXR100927.
- 2 H+ + Malonyl-[acyl-carrier protein] + NADPH + Palmitoyl-ACP (n-C16:0ACP) => Acyl carrier protein + CO2 + H2O + NADP+ + Cis-octadec-11-enoyl-[acyl-carrier protein] (n-C18:1) in the cytosol. Fatty acid biosynthesis (n-C18:1), encoded by BBBOND_0307110-t26_1-p1. MetaNetX MNXR99419.
- 3 H+ + Malonyl-[acyl-carrier protein] + 2 NADPH + Palmitoyl-ACP (n-C16:0ACP) => Acyl carrier protein + CO2 + H2O + 2 NADP+ + Octadecanoyl-ACP (n-C18:0ACP) in the cytosol. Fatty acid biosynthesis (n-C18:0), encoded by BBBOND_0307110-t26_1-p1. MetaNetX MNXR99404.
- 3 H+ + Malonyl-[acyl-carrier protein] + 2 NADPH + Octadecanoyl-ACP (n-C18:0ACP) => Acyl carrier protein + Eicosanoyl-ACP (n-C20:0) + CO2 + H2O + 2 NADP+ in the cytosol. Fatty acid biosynthesis (n-C20:0), encoded by BBBOND_0307110-t26_1-p1. MetaNetX MNXR99421.
- Eicosanoyl-ACP (n-C20:0) + 3 H+ + Malonyl-[acyl-carrier protein] + 2 NADPH => Acyl carrier protein + Docosanoyl-ACP (n-C22:0) + CO2 + H2O + 2 NADP+ in the cytosol. Fatty acid biosynthesis (n-C22:0), encoded by BBBOND_0307110-t26_1-p1. MetaNetX MNXR99423.
- Docosanoyl-ACP (n-C22:0) + 3 H+ + Malonyl-[acyl-carrier protein] + 2 NADPH => Acyl carrier protein + CO2 + H2O + Tetracosanoyl-ACP (n-C24:0) + 2 NADP+ in the cytosol. Fatty acid biosynthesis (n-C24:0), encoded by BBBOND_0307110-t26_1-p1. MetaNetX MNXR99425.
- Eicosanoyl-ACP (n-C20:0) + 2 H+ + Malonyl-[acyl-carrier protein] + NADPH => Acyl carrier protein + Dosa-11-enoyl-ACP (n-C20:1) + CO2 + H2O + NADP+ in the cytosol. Fatty acid biosynthesis (n-C22:1), encoded by BBBOND_0307110-t26_1-p1. MetaNetX MNXR99424.
- 2 H+ + Malonyl-[acyl-carrier protein] + NADPH + Octadecanoyl-ACP (n-C18:0ACP) => Acyl carrier protein + Cis-eicosa-11-enoyl-[acyl-carrier protein] (n-C20:1) + CO2 + H2O + NADP+ in the cytosol. Fatty acid biosynthesis (n-C20:1), encoded by BBBOND_0307110-t26_1-p1. MetaNetX MNXR99422.
- H+ + Malonyl-[acyl-carrier protein] + Palmitoyl-ACP (n-C16:0ACP) => Acyl carrier protein + CO2 + H2O + Octadecynoyl ACP n C182ACP in the cytosol. Fatty acid biosynthesis (n-C18:2), encoded by BBBOND_0307110-t26_1-p1. MetaNetX MNXR99420.
- 2 H+ + Malonyl-[acyl-carrier protein] + Myristoyl-ACP (n-C14:0ACP) + NADPH => Acyl carrier protein + CO2 + H2O + Cis-hexadec-9-enoyl-[acyl-carrier protein] (n-C16:1) + NADP+ in the cytosol. Fatty acid biosynthesis (n-C16:1), encoded by BBBOND_0307110-t26_1-p1. MetaNetX MNXR99418.
- 2 H+ + Malonyl-[acyl-carrier protein] + Myristoyl-ACP (n-C14:0ACP) + NADPH => R-3-hydroxypalmitoyl-[acyl-carrier protein] + Acyl carrier protein + CO2 + NADP+ in the cytosol. 3-hydroxy-palmetoyl-ACP synthesis, encoded by BBBOND_0307110-t26_1-p1. MetaNetX MNXR100926.
- H+ + NADPH + Trans-Octadec-2-enoyl-CoA => NADP+ + Stearoyl-CoA (n-C18:0CoA) in the cytosol. Trans-2-enoyl-CoA reductase (18:0) (NADPH) (EC 1.3.1.93, 1.3.1.38), encoded by BBBOND_0303300-t26_1-p1. Rhea 35353, 35351; KEGG R07761; MetaNetX MNXR97895.
- ATP + CoA + Decanoate (n-C10:0) => AMP + Decanoyl-CoA (n-C10:0CoA) + Diphosphate in the cytosol. Butyrate Coenzyme A Ligase, no gene assigned.

Genes: BBBOND_0307110-t26_1-p1, BBBOND_0303300-t26_1-p1

Subsystem: Fatty acid synthesis